Nucleotide salvage pathway in Clostridium difficile R20291
Subsystem of AGORA2 Clostridium difficile R20291, a genome-scale metabolic model of Clostridium difficile R20291, version 2.01. It holds 4 reactions and 5 genes.

- Adenine + 5-Phospho-alpha-D-ribose 1-diphosphate => AMP + Diphosphate in the cytosol. Adenine Phosphoribosyltransferase (EC 2.4.2.7, 2.4.2.8), encoded by 645463.20.peg.2830.
- Guanine + 5-Phospho-alpha-D-ribose 1-diphosphate => GMP + Diphosphate in the cytosol. Guanine Phosphoribosyltransferase (EC 2.4.2.22, 2.4.2.7, 2.4.2.8), encoded by 645463.20.peg.2774 or 645463.20.peg.3328.
- Hypoxanthine + 5-Phospho-alpha-D-ribose 1-diphosphate => IMP + Diphosphate in the cytosol. Hypoxanthine Phosphoribosyltransferase (Hypoxanthine) (EC 2.4.2.8), encoded by 645463.20.peg.2774 or 645463.20.peg.3328.
- 5-Phospho-alpha-D-ribose 1-diphosphate + uracil => Diphosphate + UMP in the cytosol. uracil phosphoribosyltransferase (EC 2.4.2.9), encoded by (645463.20.peg.3570 or 645463.20.peg.2676) and 645463.20.peg.2676.

Genes: 645463.20.peg.2830, 645463.20.peg.2774, 645463.20.peg.3328, 645463.20.peg.3570, 645463.20.peg.2676